iATCC19606 (hzauzqy/Exogenous-Nutrients), a genome-scale metabolic model of an organism or community that the file does not name: subsystems with one or two reactions (part 2 of 2)

- 13 NADPH + Propanoyl-[acyl-carrier protein] + 7 Malonyl-[acyl-carrier protein] -> Heptadecenoyl-[acyl-carrier protein] + 13 NADP+ + 7 Acyl-carrier protein + 7 CO2 in the cytoplasm. synthesis of heptadecenoyl-[acyl-carrier protein] (EC 1.1.1.100, 1.3.1.9, 2.3.1.41, 2.3.1.180, 4.2.1.-), encoded by (COBRAProtein797 [PROKKA_02588] or COBRAProtein799 [PROKKA_02772] or COBRAProtein800 [PROKKA_03267] or COBRAProtein795 [PROKKA_00377]) and COBRAProtein796 [PROKKA_00604] and COBRAProtein794 [PROKKA_00091] and COBRAProtein342 [PROKKA_03462] and COBRAProtein798 [PROKKA_02657].
- 7 FAD + ATP + 7 NAD+ + Heptadecenoic acid + 8 CoA -> 7 Acetyl-CoA + 7 NADH + Propanoyl-CoA + AMP + Diphosphate + 7 FADH2 in the cytoplasm. oxidation of heptadecenoic acid (EC 6.2.1.3, 1.3.99.-, 1.3.99.3, 1.3.99.13, 4.2.1.17, 1.1.1.35, 2.3.1.16, 2.3.1.9, 1.3.99.7), encoded by (COBRAProtein806 [PROKKA_03336] or COBRAProtein801 [PROKKA_00914]) and COBRAProtein803 [PROKKA_02218] and (COBRAProtein802 [PROKKA_01590] or COBRAProtein804 [PROKKA_02348] or COBRAProtein805 [PROKKA_03335]) and (COBRAProtein389 [PROKKA_02492] or COBRAProtein390 [PROKKA_03590] or COBRAProtein388 [PROKKA_00821]) and (COBRAProtein504 [PROKKA_01638] or COBRAProtein505 [PROKKA_02023] or COBRAProtein506 [PROKKA_03089] or COBRAProtein512 [PROKKA_03742] or COBRAProtein511 [PROKKA_03728] or COBRAProtein510 [PROKKA_03721] or COBRAProtein509 [PROKKA_03672] or COBRAProtein508 [PROKKA_03671] or COBRAProtein507 [PROKKA_03338] or COBRAProtein500 [PROKKA_00204] or COBRAProtein501 [PROKKA_00568] or COBRAProtein388 [PROKKA_00821] or COBRAProtein502 [PROKKA_00996] or COBRAProtein503 [PROKKA_00997]) and COBRAProtein454 [PROKKA_00477] and COBRAProtein230 [PROKKA_00822].
Subsystem: c17:1)

- 13 NADPH + Propanoyl-[acyl-carrier protein] + 7 Malonyl-[acyl-carrier protein] -> Heptadecenoyl-[acyl-carrier protein] + 13 NADP+ + 7 Acyl-carrier protein + 7 CO2 in the cytoplasm. synthesis of heptadecenoyl-[acyl-carrier protein] (EC 1.1.1.100, 1.3.1.9, 2.3.1.41, 2.3.1.180, 4.2.1.-), encoded by (COBRAProtein797 [PROKKA_02588] or COBRAProtein799 [PROKKA_02772] or COBRAProtein800 [PROKKA_03267] or COBRAProtein795 [PROKKA_00377]) and COBRAProtein796 [PROKKA_00604] and COBRAProtein794 [PROKKA_00091] and COBRAProtein342 [PROKKA_03462] and COBRAProtein798 [PROKKA_02657].
Subsystem: Fatty acid biosynthesis (heptadecenoic acid

- 16 NADPH + Acetyl-[acyl-carrier protein] + 8 Malonyl-[acyl-carrier protein] -> Octadecanoyl-[acyl-carrier protein] + 16 NADP+ + 8 Acyl-carrier protein + 8 CO2 in the cytoplasm. synthesis of octadecanoyl-[acyl-carrier protein] (EC 1.1.1.100, 1.3.1.9, 2.3.1.41, 2.3.1.180, 4.2.1.-), encoded by (COBRAProtein797 [PROKKA_02588] or COBRAProtein799 [PROKKA_02772] or COBRAProtein800 [PROKKA_03267] or COBRAProtein795 [PROKKA_00377]) and COBRAProtein796 [PROKKA_00604] and COBRAProtein794 [PROKKA_00091] and COBRAProtein342 [PROKKA_03462] and COBRAProtein798 [PROKKA_02657].
- 8 FAD + ATP + 8 NAD+ + Octadecanoic acid + 9 CoA -> 9 Acetyl-CoA + 8 NADH + AMP + Diphosphate + 8 FADH2 in the cytoplasm. oxidation of octadecanoic acid (EC 6.2.1.3, 1.3.99.-, 1.3.99.3, 1.3.99.13, 4.2.1.17, 1.1.1.35, 2.3.1.16, 2.3.1.9, 1.3.99.7), encoded by (COBRAProtein806 [PROKKA_03336] or COBRAProtein801 [PROKKA_00914]) and COBRAProtein803 [PROKKA_02218] and (COBRAProtein802 [PROKKA_01590] or COBRAProtein804 [PROKKA_02348] or COBRAProtein805 [PROKKA_03335]) and (COBRAProtein389 [PROKKA_02492] or COBRAProtein390 [PROKKA_03590] or COBRAProtein388 [PROKKA_00821]) and (COBRAProtein504 [PROKKA_01638] or COBRAProtein505 [PROKKA_02023] or COBRAProtein506 [PROKKA_03089] or COBRAProtein512 [PROKKA_03742] or COBRAProtein511 [PROKKA_03728] or COBRAProtein510 [PROKKA_03721] or COBRAProtein509 [PROKKA_03672] or COBRAProtein508 [PROKKA_03671] or COBRAProtein507 [PROKKA_03338] or COBRAProtein500 [PROKKA_00204] or COBRAProtein501 [PROKKA_00568] or COBRAProtein388 [PROKKA_00821] or COBRAProtein502 [PROKKA_00996] or COBRAProtein503 [PROKKA_00997]) and COBRAProtein454 [PROKKA_00477] and COBRAProtein230 [PROKKA_00822].
Subsystem: c18:0)

- 16 NADPH + Acetyl-[acyl-carrier protein] + 8 Malonyl-[acyl-carrier protein] -> Octadecanoyl-[acyl-carrier protein] + 16 NADP+ + 8 Acyl-carrier protein + 8 CO2 in the cytoplasm. synthesis of octadecanoyl-[acyl-carrier protein] (EC 1.1.1.100, 1.3.1.9, 2.3.1.41, 2.3.1.180, 4.2.1.-), encoded by (COBRAProtein797 [PROKKA_02588] or COBRAProtein799 [PROKKA_02772] or COBRAProtein800 [PROKKA_03267] or COBRAProtein795 [PROKKA_00377]) and COBRAProtein796 [PROKKA_00604] and COBRAProtein794 [PROKKA_00091] and COBRAProtein342 [PROKKA_03462] and COBRAProtein798 [PROKKA_02657].
Subsystem: Fatty acid biosynthesis (octadecanoic acid

- 15 NADPH + Acetyl-[acyl-carrier protein] + 8 Malonyl-[acyl-carrier protein] -> 15 NADP+ + 8 Acyl-carrier protein + Oleoyl-[acyl-carrier protein] + 8 CO2 in the cytoplasm. synthesis of octadecenoyl-[acyl-carrier protein] (EC 1.1.1.100, 1.3.1.9, 2.3.1.41, 2.3.1.180, 4.2.1.-), encoded by (COBRAProtein797 [PROKKA_02588] or COBRAProtein799 [PROKKA_02772] or COBRAProtein800 [PROKKA_03267] or COBRAProtein795 [PROKKA_00377]) and COBRAProtein796 [PROKKA_00604] and COBRAProtein794 [PROKKA_00091] and COBRAProtein342 [PROKKA_03462] and COBRAProtein798 [PROKKA_02657].
- 8 FAD + ATP + 8 NAD+ + (9Z)-Octadecenoic acid + 9 CoA -> 9 Acetyl-CoA + 8 NADH + AMP + Diphosphate + 8 FADH2 in the cytoplasm. oxidation of octadecenoic acid (EC 6.2.1.3, 1.3.99.-, 1.3.99.3, 1.3.99.13, 4.2.1.17, 1.1.1.35, 2.3.1.16, 2.3.1.9, 1.3.99.7), encoded by (COBRAProtein806 [PROKKA_03336] or COBRAProtein801 [PROKKA_00914]) and COBRAProtein803 [PROKKA_02218] and (COBRAProtein802 [PROKKA_01590] or COBRAProtein804 [PROKKA_02348] or COBRAProtein805 [PROKKA_03335]) and (COBRAProtein389 [PROKKA_02492] or COBRAProtein390 [PROKKA_03590] or COBRAProtein388 [PROKKA_00821]) and (COBRAProtein504 [PROKKA_01638] or COBRAProtein505 [PROKKA_02023] or COBRAProtein506 [PROKKA_03089] or COBRAProtein512 [PROKKA_03742] or COBRAProtein511 [PROKKA_03728] or COBRAProtein510 [PROKKA_03721] or COBRAProtein509 [PROKKA_03672] or COBRAProtein508 [PROKKA_03671] or COBRAProtein507 [PROKKA_03338] or COBRAProtein500 [PROKKA_00204] or COBRAProtein501 [PROKKA_00568] or COBRAProtein388 [PROKKA_00821] or COBRAProtein502 [PROKKA_00996] or COBRAProtein503 [PROKKA_00997]) and COBRAProtein454 [PROKKA_00477] and COBRAProtein230 [PROKKA_00822].
Subsystem: c18:1)

- 15 NADPH + Acetyl-[acyl-carrier protein] + 8 Malonyl-[acyl-carrier protein] -> 15 NADP+ + 8 Acyl-carrier protein + Oleoyl-[acyl-carrier protein] + 8 CO2 in the cytoplasm. synthesis of octadecenoyl-[acyl-carrier protein] (EC 1.1.1.100, 1.3.1.9, 2.3.1.41, 2.3.1.180, 4.2.1.-), encoded by (COBRAProtein797 [PROKKA_02588] or COBRAProtein799 [PROKKA_02772] or COBRAProtein800 [PROKKA_03267] or COBRAProtein795 [PROKKA_00377]) and COBRAProtein796 [PROKKA_00604] and COBRAProtein794 [PROKKA_00091] and COBRAProtein342 [PROKKA_03462] and COBRAProtein798 [PROKKA_02657].
Subsystem: Fatty acid biosynthesis (octadecenoic acid

- 16 NADPH + Propanoyl-[acyl-carrier protein] + 8 Malonyl-[acyl-carrier protein] -> 16 NADP+ + 8 Acyl-carrier protein + Nonadecanoyl-[acyl-carrier protein] + 8 CO2 in the cytoplasm. synthesis of nonadecanoyl-[acyl-carrier protein] (EC 1.1.1.100, 1.3.1.9, 2.3.1.41, 2.3.1.180, 4.2.1.-), encoded by (COBRAProtein797 [PROKKA_02588] or COBRAProtein799 [PROKKA_02772] or COBRAProtein800 [PROKKA_03267] or COBRAProtein795 [PROKKA_00377]) and COBRAProtein796 [PROKKA_00604] and COBRAProtein794 [PROKKA_00091] and COBRAProtein342 [PROKKA_03462] and COBRAProtein798 [PROKKA_02657].
Subsystem: c19:0)

- 16 NADPH + Propanoyl-[acyl-carrier protein] + 8 Malonyl-[acyl-carrier protein] -> 16 NADP+ + 8 Acyl-carrier protein + Nonadecanoyl-[acyl-carrier protein] + 8 CO2 in the cytoplasm. synthesis of nonadecanoyl-[acyl-carrier protein] (EC 1.1.1.100, 1.3.1.9, 2.3.1.41, 2.3.1.180, 4.2.1.-), encoded by (COBRAProtein797 [PROKKA_02588] or COBRAProtein799 [PROKKA_02772] or COBRAProtein800 [PROKKA_03267] or COBRAProtein795 [PROKKA_00377]) and COBRAProtein796 [PROKKA_00604] and COBRAProtein794 [PROKKA_00091] and COBRAProtein342 [PROKKA_03462] and COBRAProtein798 [PROKKA_02657].
Subsystem: Fatty acid biosynthesis (nonadecanoic acid

- 15 NADPH + Propanoyl-[acyl-carrier protein] + 8 Malonyl-[acyl-carrier protein] -> 15 NADP+ + Nonadecenoyl-[acyl-carrier protein] + 8 Acyl-carrier protein + 8 CO2 in the cytoplasm. synthesis of nonadecenoyl-[acyl-carrier protein] (EC 1.1.1.100, 1.3.1.9, 2.3.1.41, 2.3.1.180, 4.2.1.-), encoded by (COBRAProtein797 [PROKKA_02588] or COBRAProtein799 [PROKKA_02772] or COBRAProtein800 [PROKKA_03267] or COBRAProtein795 [PROKKA_00377]) and COBRAProtein796 [PROKKA_00604] and COBRAProtein794 [PROKKA_00091] and COBRAProtein342 [PROKKA_03462] and COBRAProtein798 [PROKKA_02657].
Subsystem: c19:1)

- 15 NADPH + Propanoyl-[acyl-carrier protein] + 8 Malonyl-[acyl-carrier protein] -> 15 NADP+ + Nonadecenoyl-[acyl-carrier protein] + 8 Acyl-carrier protein + 8 CO2 in the cytoplasm. synthesis of nonadecenoyl-[acyl-carrier protein] (EC 1.1.1.100, 1.3.1.9, 2.3.1.41, 2.3.1.180, 4.2.1.-), encoded by (COBRAProtein797 [PROKKA_02588] or COBRAProtein799 [PROKKA_02772] or COBRAProtein800 [PROKKA_03267] or COBRAProtein795 [PROKKA_00377]) and COBRAProtein796 [PROKKA_00604] and COBRAProtein794 [PROKKA_00091] and COBRAProtein342 [PROKKA_03462] and COBRAProtein798 [PROKKA_02657].
Subsystem: Fatty acid biosynthesis (nonadecenoic acid

- 18 NADPH + Acetyl-[acyl-carrier protein] + 9 Malonyl-[acyl-carrier protein] -> 18 NADP+ + Eicosanoyl-[acyl-carrier protein] + 9 Acyl-carrier protein + 9 CO2 in the cytoplasm. synthesis of eicosanoyl-[acyl-carrier protein] (EC 1.1.1.100, 1.3.1.9, 2.3.1.41, 2.3.1.180, 4.2.1.-), encoded by (COBRAProtein797 [PROKKA_02588] or COBRAProtein799 [PROKKA_02772] or COBRAProtein800 [PROKKA_03267] or COBRAProtein795 [PROKKA_00377]) and COBRAProtein796 [PROKKA_00604] and COBRAProtein794 [PROKKA_00091] and COBRAProtein342 [PROKKA_03462] and COBRAProtein798 [PROKKA_02657].
Subsystem: c20:0)

- 18 NADPH + Acetyl-[acyl-carrier protein] + 9 Malonyl-[acyl-carrier protein] -> 18 NADP+ + Eicosanoyl-[acyl-carrier protein] + 9 Acyl-carrier protein + 9 CO2 in the cytoplasm. synthesis of eicosanoyl-[acyl-carrier protein] (EC 1.1.1.100, 1.3.1.9, 2.3.1.41, 2.3.1.180, 4.2.1.-), encoded by (COBRAProtein797 [PROKKA_02588] or COBRAProtein799 [PROKKA_02772] or COBRAProtein800 [PROKKA_03267] or COBRAProtein795 [PROKKA_00377]) and COBRAProtein796 [PROKKA_00604] and COBRAProtein794 [PROKKA_00091] and COBRAProtein342 [PROKKA_03462] and COBRAProtein798 [PROKKA_02657].
Subsystem: Fatty acid biosynthesis (eicosanoic acid

- 4 FAD + ATP + 4 NAD+ + Decanoic acid + 5 CoA -> 5 Acetyl-CoA + 4 NADH + AMP + Diphosphate + 4 FADH2 in the cytoplasm. oxidation of decanoic acid (EC 6.2.1.3, 1.3.99.-, 1.3.99.3, 1.3.99.13, 4.2.1.17, 1.1.1.35, 2.3.1.16, 2.3.1.9, 1.3.99.7), encoded by (COBRAProtein806 [PROKKA_03336] or COBRAProtein801 [PROKKA_00914]) and COBRAProtein803 [PROKKA_02218] and (COBRAProtein802 [PROKKA_01590] or COBRAProtein804 [PROKKA_02348] or COBRAProtein805 [PROKKA_03335]) and (COBRAProtein389 [PROKKA_02492] or COBRAProtein390 [PROKKA_03590] or COBRAProtein388 [PROKKA_00821]) and (COBRAProtein504 [PROKKA_01638] or COBRAProtein505 [PROKKA_02023] or COBRAProtein506 [PROKKA_03089] or COBRAProtein512 [PROKKA_03742] or COBRAProtein511 [PROKKA_03728] or COBRAProtein510 [PROKKA_03721] or COBRAProtein509 [PROKKA_03672] or COBRAProtein508 [PROKKA_03671] or COBRAProtein507 [PROKKA_03338] or COBRAProtein500 [PROKKA_00204] or COBRAProtein501 [PROKKA_00568] or COBRAProtein388 [PROKKA_00821] or COBRAProtein502 [PROKKA_00996] or COBRAProtein503 [PROKKA_00997]) and COBRAProtein454 [PROKKA_00477] and COBRAProtein230 [PROKKA_00822].
Subsystem: Fatty acid metabolism (decanoic acid

- 5 FAD + ATP + 5 NAD+ + Dodecanoic acid + 6 CoA -> 6 Acetyl-CoA + 5 NADH + AMP + Diphosphate + 5 FADH2 in the cytoplasm. oxidation of dodecanoic acid (EC 6.2.1.3, 1.3.99.-, 1.3.99.3, 1.3.99.13, 4.2.1.17, 1.1.1.35, 2.3.1.16, 2.3.1.9, 1.3.99.7), encoded by (COBRAProtein806 [PROKKA_03336] or COBRAProtein801 [PROKKA_00914]) and COBRAProtein803 [PROKKA_02218] and (COBRAProtein802 [PROKKA_01590] or COBRAProtein804 [PROKKA_02348] or COBRAProtein805 [PROKKA_03335]) and (COBRAProtein389 [PROKKA_02492] or COBRAProtein390 [PROKKA_03590] or COBRAProtein388 [PROKKA_00821]) and (COBRAProtein504 [PROKKA_01638] or COBRAProtein505 [PROKKA_02023] or COBRAProtein506 [PROKKA_03089] or COBRAProtein512 [PROKKA_03742] or COBRAProtein511 [PROKKA_03728] or COBRAProtein510 [PROKKA_03721] or COBRAProtein509 [PROKKA_03672] or COBRAProtein508 [PROKKA_03671] or COBRAProtein507 [PROKKA_03338] or COBRAProtein500 [PROKKA_00204] or COBRAProtein501 [PROKKA_00568] or COBRAProtein388 [PROKKA_00821] or COBRAProtein502 [PROKKA_00996] or COBRAProtein503 [PROKKA_00997]) and COBRAProtein454 [PROKKA_00477] and COBRAProtein230 [PROKKA_00822].
Subsystem: Fatty acid metabolism (dodecanoic acid

- 6 FAD + ATP + 6 NAD+ + Tetradecanoic acid + 7 CoA -> 7 Acetyl-CoA + 6 NADH + AMP + Diphosphate + 6 FADH2 in the cytoplasm. oxidation of tetradecanoic acid (EC 6.2.1.3, 1.3.99.-, 1.3.99.3, 1.3.99.13, 4.2.1.17, 1.1.1.35, 2.3.1.16, 2.3.1.9, 1.3.99.7), encoded by (COBRAProtein806 [PROKKA_03336] or COBRAProtein801 [PROKKA_00914]) and COBRAProtein803 [PROKKA_02218] and (COBRAProtein802 [PROKKA_01590] or COBRAProtein804 [PROKKA_02348] or COBRAProtein805 [PROKKA_03335]) and (COBRAProtein389 [PROKKA_02492] or COBRAProtein390 [PROKKA_03590] or COBRAProtein388 [PROKKA_00821]) and (COBRAProtein504 [PROKKA_01638] or COBRAProtein505 [PROKKA_02023] or COBRAProtein506 [PROKKA_03089] or COBRAProtein512 [PROKKA_03742] or COBRAProtein511 [PROKKA_03728] or COBRAProtein510 [PROKKA_03721] or COBRAProtein509 [PROKKA_03672] or COBRAProtein508 [PROKKA_03671] or COBRAProtein507 [PROKKA_03338] or COBRAProtein500 [PROKKA_00204] or COBRAProtein501 [PROKKA_00568] or COBRAProtein388 [PROKKA_00821] or COBRAProtein502 [PROKKA_00996] or COBRAProtein503 [PROKKA_00997]) and COBRAProtein454 [PROKKA_00477] and COBRAProtein230 [PROKKA_00822].
Subsystem: c14:0)

- 6 FAD + ATP + 6 NAD+ + Tetradecanoic acid + 7 CoA -> 7 Acetyl-CoA + 6 NADH + AMP + Diphosphate + 6 FADH2 in the cytoplasm. oxidation of tetradecanoic acid (EC 6.2.1.3, 1.3.99.-, 1.3.99.3, 1.3.99.13, 4.2.1.17, 1.1.1.35, 2.3.1.16, 2.3.1.9, 1.3.99.7), encoded by (COBRAProtein806 [PROKKA_03336] or COBRAProtein801 [PROKKA_00914]) and COBRAProtein803 [PROKKA_02218] and (COBRAProtein802 [PROKKA_01590] or COBRAProtein804 [PROKKA_02348] or COBRAProtein805 [PROKKA_03335]) and (COBRAProtein389 [PROKKA_02492] or COBRAProtein390 [PROKKA_03590] or COBRAProtein388 [PROKKA_00821]) and (COBRAProtein504 [PROKKA_01638] or COBRAProtein505 [PROKKA_02023] or COBRAProtein506 [PROKKA_03089] or COBRAProtein512 [PROKKA_03742] or COBRAProtein511 [PROKKA_03728] or COBRAProtein510 [PROKKA_03721] or COBRAProtein509 [PROKKA_03672] or COBRAProtein508 [PROKKA_03671] or COBRAProtein507 [PROKKA_03338] or COBRAProtein500 [PROKKA_00204] or COBRAProtein501 [PROKKA_00568] or COBRAProtein388 [PROKKA_00821] or COBRAProtein502 [PROKKA_00996] or COBRAProtein503 [PROKKA_00997]) and COBRAProtein454 [PROKKA_00477] and COBRAProtein230 [PROKKA_00822].
Subsystem: Fatty acid metabolism (tetradecanoic acid

- 6 FAD + ATP + 6 NAD+ + Pentadecanoic acid + 7 CoA -> 6 Acetyl-CoA + 6 NADH + Propanoyl-CoA + AMP + Diphosphate + 6 FADH2 in the cytoplasm. oxidation of pentadecanoic acid (EC 6.2.1.3, 1.3.99.-, 1.3.99.3, 1.3.99.13, 4.2.1.17, 1.1.1.35, 2.3.1.16, 2.3.1.9, 1.3.99.7), encoded by (COBRAProtein806 [PROKKA_03336] or COBRAProtein801 [PROKKA_00914]) and COBRAProtein803 [PROKKA_02218] and (COBRAProtein802 [PROKKA_01590] or COBRAProtein804 [PROKKA_02348] or COBRAProtein805 [PROKKA_03335]) and (COBRAProtein389 [PROKKA_02492] or COBRAProtein390 [PROKKA_03590] or COBRAProtein388 [PROKKA_00821]) and (COBRAProtein504 [PROKKA_01638] or COBRAProtein505 [PROKKA_02023] or COBRAProtein506 [PROKKA_03089] or COBRAProtein512 [PROKKA_03742] or COBRAProtein511 [PROKKA_03728] or COBRAProtein510 [PROKKA_03721] or COBRAProtein509 [PROKKA_03672] or COBRAProtein508 [PROKKA_03671] or COBRAProtein507 [PROKKA_03338] or COBRAProtein500 [PROKKA_00204] or COBRAProtein501 [PROKKA_00568] or COBRAProtein388 [PROKKA_00821] or COBRAProtein502 [PROKKA_00996] or COBRAProtein503 [PROKKA_00997]) and COBRAProtein454 [PROKKA_00477] and COBRAProtein230 [PROKKA_00822].
Subsystem: Fatty acid metabolism (pentadecanoic acid

- 7 FAD + ATP + 7 NAD+ + Hexadecanoic acid + 8 CoA -> 8 Acetyl-CoA + 7 NADH + AMP + Diphosphate + 7 FADH2 in the cytoplasm. oxidation of hexadecanoic acid (EC 6.2.1.3, 1.3.99.-, 1.3.99.3, 1.3.99.13, 4.2.1.17, 1.1.1.35, 2.3.1.16, 2.3.1.9, 1.3.99.7), encoded by (COBRAProtein806 [PROKKA_03336] or COBRAProtein801 [PROKKA_00914]) and COBRAProtein803 [PROKKA_02218] and (COBRAProtein802 [PROKKA_01590] or COBRAProtein804 [PROKKA_02348] or COBRAProtein805 [PROKKA_03335]) and (COBRAProtein389 [PROKKA_02492] or COBRAProtein390 [PROKKA_03590] or COBRAProtein388 [PROKKA_00821]) and (COBRAProtein504 [PROKKA_01638] or COBRAProtein505 [PROKKA_02023] or COBRAProtein506 [PROKKA_03089] or COBRAProtein512 [PROKKA_03742] or COBRAProtein511 [PROKKA_03728] or COBRAProtein510 [PROKKA_03721] or COBRAProtein509 [PROKKA_03672] or COBRAProtein508 [PROKKA_03671] or COBRAProtein507 [PROKKA_03338] or COBRAProtein500 [PROKKA_00204] or COBRAProtein501 [PROKKA_00568] or COBRAProtein388 [PROKKA_00821] or COBRAProtein502 [PROKKA_00996] or COBRAProtein503 [PROKKA_00997]) and COBRAProtein454 [PROKKA_00477] and COBRAProtein230 [PROKKA_00822].
Subsystem: Fatty acid metabolism (hexadecanoic acid

- 7 FAD + ATP + 7 NAD+ + (9Z)-Hexadecenoic acid + 8 CoA -> 8 Acetyl-CoA + 7 NADH + AMP + Diphosphate + 7 FADH2 in the cytoplasm. oxidation of hexadecenoic acid (EC 6.2.1.3, 1.3.99.-, 1.3.99.3, 1.3.99.13, 4.2.1.17, 1.1.1.35, 2.3.1.16, 2.3.1.9, 1.3.99.7), encoded by (COBRAProtein806 [PROKKA_03336] or COBRAProtein801 [PROKKA_00914]) and COBRAProtein803 [PROKKA_02218] and (COBRAProtein802 [PROKKA_01590] or COBRAProtein804 [PROKKA_02348] or COBRAProtein805 [PROKKA_03335]) and (COBRAProtein389 [PROKKA_02492] or COBRAProtein390 [PROKKA_03590] or COBRAProtein388 [PROKKA_00821]) and (COBRAProtein504 [PROKKA_01638] or COBRAProtein505 [PROKKA_02023] or COBRAProtein506 [PROKKA_03089] or COBRAProtein512 [PROKKA_03742] or COBRAProtein511 [PROKKA_03728] or COBRAProtein510 [PROKKA_03721] or COBRAProtein509 [PROKKA_03672] or COBRAProtein508 [PROKKA_03671] or COBRAProtein507 [PROKKA_03338] or COBRAProtein500 [PROKKA_00204] or COBRAProtein501 [PROKKA_00568] or COBRAProtein388 [PROKKA_00821] or COBRAProtein502 [PROKKA_00996] or COBRAProtein503 [PROKKA_00997]) and COBRAProtein454 [PROKKA_00477] and COBRAProtein230 [PROKKA_00822].
Subsystem: Fatty acid metabolism (hexadecenoic acid

- 7 FAD + ATP + 7 NAD+ + Heptadecanoic acid + 8 CoA -> 7 Acetyl-CoA + 7 NADH + Propanoyl-CoA + AMP + Diphosphate + 7 FADH2 in the cytoplasm. oxidation of heptadecanoic acid (EC 6.2.1.3, 1.3.99.-, 1.3.99.3, 1.3.99.13, 4.2.1.17, 1.1.1.35, 2.3.1.16, 2.3.1.9, 1.3.99.7), encoded by (COBRAProtein806 [PROKKA_03336] or COBRAProtein801 [PROKKA_00914]) and COBRAProtein803 [PROKKA_02218] and (COBRAProtein802 [PROKKA_01590] or COBRAProtein804 [PROKKA_02348] or COBRAProtein805 [PROKKA_03335]) and (COBRAProtein389 [PROKKA_02492] or COBRAProtein390 [PROKKA_03590] or COBRAProtein388 [PROKKA_00821]) and (COBRAProtein504 [PROKKA_01638] or COBRAProtein505 [PROKKA_02023] or COBRAProtein506 [PROKKA_03089] or COBRAProtein512 [PROKKA_03742] or COBRAProtein511 [PROKKA_03728] or COBRAProtein510 [PROKKA_03721] or COBRAProtein509 [PROKKA_03672] or COBRAProtein508 [PROKKA_03671] or COBRAProtein507 [PROKKA_03338] or COBRAProtein500 [PROKKA_00204] or COBRAProtein501 [PROKKA_00568] or COBRAProtein388 [PROKKA_00821] or COBRAProtein502 [PROKKA_00996] or COBRAProtein503 [PROKKA_00997]) and COBRAProtein454 [PROKKA_00477] and COBRAProtein230 [PROKKA_00822].
Subsystem: Fatty acid metabolism (heptadecanoic acid

- 7 FAD + ATP + 7 NAD+ + Heptadecenoic acid + 8 CoA -> 7 Acetyl-CoA + 7 NADH + Propanoyl-CoA + AMP + Diphosphate + 7 FADH2 in the cytoplasm. oxidation of heptadecenoic acid (EC 6.2.1.3, 1.3.99.-, 1.3.99.3, 1.3.99.13, 4.2.1.17, 1.1.1.35, 2.3.1.16, 2.3.1.9, 1.3.99.7), encoded by (COBRAProtein806 [PROKKA_03336] or COBRAProtein801 [PROKKA_00914]) and COBRAProtein803 [PROKKA_02218] and (COBRAProtein802 [PROKKA_01590] or COBRAProtein804 [PROKKA_02348] or COBRAProtein805 [PROKKA_03335]) and (COBRAProtein389 [PROKKA_02492] or COBRAProtein390 [PROKKA_03590] or COBRAProtein388 [PROKKA_00821]) and (COBRAProtein504 [PROKKA_01638] or COBRAProtein505 [PROKKA_02023] or COBRAProtein506 [PROKKA_03089] or COBRAProtein512 [PROKKA_03742] or COBRAProtein511 [PROKKA_03728] or COBRAProtein510 [PROKKA_03721] or COBRAProtein509 [PROKKA_03672] or COBRAProtein508 [PROKKA_03671] or COBRAProtein507 [PROKKA_03338] or COBRAProtein500 [PROKKA_00204] or COBRAProtein501 [PROKKA_00568] or COBRAProtein388 [PROKKA_00821] or COBRAProtein502 [PROKKA_00996] or COBRAProtein503 [PROKKA_00997]) and COBRAProtein454 [PROKKA_00477] and COBRAProtein230 [PROKKA_00822].
Subsystem: Fatty acid metabolism (heptadecenoic acid

- 8 FAD + ATP + 8 NAD+ + Octadecanoic acid + 9 CoA -> 9 Acetyl-CoA + 8 NADH + AMP + Diphosphate + 8 FADH2 in the cytoplasm. oxidation of octadecanoic acid (EC 6.2.1.3, 1.3.99.-, 1.3.99.3, 1.3.99.13, 4.2.1.17, 1.1.1.35, 2.3.1.16, 2.3.1.9, 1.3.99.7), encoded by (COBRAProtein806 [PROKKA_03336] or COBRAProtein801 [PROKKA_00914]) and COBRAProtein803 [PROKKA_02218] and (COBRAProtein802 [PROKKA_01590] or COBRAProtein804 [PROKKA_02348] or COBRAProtein805 [PROKKA_03335]) and (COBRAProtein389 [PROKKA_02492] or COBRAProtein390 [PROKKA_03590] or COBRAProtein388 [PROKKA_00821]) and (COBRAProtein504 [PROKKA_01638] or COBRAProtein505 [PROKKA_02023] or COBRAProtein506 [PROKKA_03089] or COBRAProtein512 [PROKKA_03742] or COBRAProtein511 [PROKKA_03728] or COBRAProtein510 [PROKKA_03721] or COBRAProtein509 [PROKKA_03672] or COBRAProtein508 [PROKKA_03671] or COBRAProtein507 [PROKKA_03338] or COBRAProtein500 [PROKKA_00204] or COBRAProtein501 [PROKKA_00568] or COBRAProtein388 [PROKKA_00821] or COBRAProtein502 [PROKKA_00996] or COBRAProtein503 [PROKKA_00997]) and COBRAProtein454 [PROKKA_00477] and COBRAProtein230 [PROKKA_00822].
Subsystem: Fatty acid metabolism (octadecanoic acid

- 8 FAD + ATP + 8 NAD+ + (9Z)-Octadecenoic acid + 9 CoA -> 9 Acetyl-CoA + 8 NADH + AMP + Diphosphate + 8 FADH2 in the cytoplasm. oxidation of octadecenoic acid (EC 6.2.1.3, 1.3.99.-, 1.3.99.3, 1.3.99.13, 4.2.1.17, 1.1.1.35, 2.3.1.16, 2.3.1.9, 1.3.99.7), encoded by (COBRAProtein806 [PROKKA_03336] or COBRAProtein801 [PROKKA_00914]) and COBRAProtein803 [PROKKA_02218] and (COBRAProtein802 [PROKKA_01590] or COBRAProtein804 [PROKKA_02348] or COBRAProtein805 [PROKKA_03335]) and (COBRAProtein389 [PROKKA_02492] or COBRAProtein390 [PROKKA_03590] or COBRAProtein388 [PROKKA_00821]) and (COBRAProtein504 [PROKKA_01638] or COBRAProtein505 [PROKKA_02023] or COBRAProtein506 [PROKKA_03089] or COBRAProtein512 [PROKKA_03742] or COBRAProtein511 [PROKKA_03728] or COBRAProtein510 [PROKKA_03721] or COBRAProtein509 [PROKKA_03672] or COBRAProtein508 [PROKKA_03671] or COBRAProtein507 [PROKKA_03338] or COBRAProtein500 [PROKKA_00204] or COBRAProtein501 [PROKKA_00568] or COBRAProtein388 [PROKKA_00821] or COBRAProtein502 [PROKKA_00996] or COBRAProtein503 [PROKKA_00997]) and COBRAProtein454 [PROKKA_00477] and COBRAProtein230 [PROKKA_00822].
Subsystem: Fatty acid metabolism (octadecenoic acid

- ATP + Aminoimidazole ribotide + CO2 -> Orthophosphate + 1-(5-Phospho-D-ribosyl)-5-amino-4-imidazolecarboxylate + ADP in the cytoplasm. phosphoribosylaminoimidazole carboxylase (EC 4.1.1.21), encoded by COBRAProtein813 [PROKKA_01149] and COBRAProtein814 [PROKKA_01150].
Subsystem: Purine metabolism (De novo)

- (S)-Dihydroorotate + Ubiquinone -> Ubiquinol + Orotate in the cytoplasm. dihydroorotate oxidase (EC 1.3.3.1), encoded by COBRAProtein815 [PROKKA_02371].
- (S)-Dihydroorotate + Menaquinone -> Menaquinol + Orotate in the cytoplasm. dihydroorotate oxidase (EC 1.3.3.1), encoded by COBRAProtein815 [PROKKA_02371].
Subsystem: Pyrimidine metabolism (De novo)

- ATP + L-Glutamate -> alpha-D-Glutamyl phosphate + ADP in the cytoplasm. glutamate 5-kinase (EC 2.7.2.11), encoded by COBRAProtein826 [PROKKA_02073].
- alpha-D-Glutamyl phosphate + NADPH -> L-Glutamate 5-semialdehyde + Orthophosphate + NADP+ in the cytoplasm. gamma-glutamyl phosphate reductase (EC 1.2.1.41), encoded by COBRAProtein827 [PROKKA_00628].
Subsystem: Urea cycle and metabolism of amino groups

- Phosphonoacetaldehyde + Methylcobalamin -> Vitamin B12 + (S)-2-Hydroxypropylphosphonate in the cytoplasm. N6-adenine-specific methylase (EC 2.1.1.-), encoded by COBRAProtein277 [PROKKA_01712] or COBRAProtein279 [PROKKA_03576] or COBRAProtein278 [PROKKA_03458] or COBRAProtein276 [PROKKA_00281] or COBRAProtein275 [PROKKA_00186].
Subsystem: Aminophosphonate metabolism

- External Isomaltose [extracellular] + ATP [cytoplasm] -> Orthophosphate [cytoplasm] + Isomaltose [cytoplasm] + ADP [cytoplasm]. Isomaltose ABC transporter, no gene assigned.
Subsystem: IMAL transport

- Phosphoenolpyruvate [cytoplasm] + External D-Fructose [extracellular] -> Pyruvate [cytoplasm] + D-Fructose 1-phosphate [cytoplasm]. Fructose PTS system (EC 2.7.1.69), encoded by COBRAProtein837 [PROKKA_02683] and COBRAProtein836 [PROKKA_02681].
Subsystem: FRU transport

- ATP [cytoplasm] + External alpha-D-Glucose [extracellular] -> Orthophosphate [cytoplasm] + alpha-D-Glucose [cytoplasm] + ADP [cytoplasm]. D-Glucose ABC transporter, no gene assigned.
Subsystem: GLC transport

- ATP [cytoplasm] + External Maltose [extracellular] -> Orthophosphate [cytoplasm] + ADP [cytoplasm] + Maltose [cytoplasm]. Maltose ABC transporter, no gene assigned.
Subsystem: MLT transport

- ATP [cytoplasm] + External Mannitol [extracellular] -> Orthophosphate [cytoplasm] + ADP [cytoplasm] + Mannitol [cytoplasm]. D-Mannitol ABC transporter, no gene assigned.
Subsystem: MNT transport

- ATP [cytoplasm] + External N-Acetyl-D-glucosamine [extracellular] -> Orthophosphate [cytoplasm] + N-Acetyl-D-glucosamine [cytoplasm] + ADP [cytoplasm]. N-Acetyl-D-glucosamine ABC transporter, no gene assigned.
Subsystem: NAGA transport

- External Sucrose [extracellular] + ATP [cytoplasm] -> Orthophosphate [cytoplasm] + ADP [cytoplasm] + Sucrose [cytoplasm]. Sucrose ABC transporter, no gene assigned.
Subsystem: SUC transport

- External alpha,alpha-Trehalose [extracellular] + ATP [cytoplasm] -> Orthophosphate [cytoplasm] + alpha,alpha-Trehalose [cytoplasm] + ADP [cytoplasm]. Trehalose ABC transporter, no gene assigned.
Subsystem: TRE transport

- External 2-Phospho-D-glycerate [extracellular] + ATP [cytoplasm] -> Orthophosphate [cytoplasm] + ADP [cytoplasm] + 2-Phospho-D-glycerate [cytoplasm]. 2-Phospho-D-glycerate ABC transporter, no gene assigned.
Subsystem: 2PG transport

- ATP [cytoplasm] + External 3-Phospho-D-glycerate [extracellular] -> Orthophosphate [cytoplasm] + 3-Phospho-D-glycerate [cytoplasm] + ADP [cytoplasm]. 3-Phosphoglycerate ABC transporter, no gene assigned.
Subsystem: 3PG transport

- External Isocitrate [extracellular] + External Sodium cation [extracellular] -> Isocitrate [cytoplasm] + Sodium cation [cytoplasm]. Isocitrate:sodium symporter, no gene assigned.
Subsystem: ICIT transport

- External H+ [extracellular] + External Sodium cation [extracellular] -> Sodium cation [cytoplasm] + H+ [cytoplasm]. Sodium:proton symporter, encoded by COBRAProtein845 [PROKKA_01356] or COBRAProtein843 [PROKKA_00995] or COBRAProtein842 [PROKKA_00198] or COBRAProtein841 [PROKKA_03210] or COBRAProtein847 [PROKKA_01427] or COBRAProtein846 [PROKKA_01426] or COBRAProtein844 [PROKKA_01164].
Subsystem: Na transport

- ATP [cytoplasm] + External Nitrate [extracellular] -> Orthophosphate [cytoplasm] + Nitrate [cytoplasm] + ADP [cytoplasm]. Nitrate ABC transporter, encoded by (COBRAProtein855 [PROKKA_03621] and COBRAProtein851 [PROKKA_02958] and COBRAProtein850 [PROKKA_02613] and COBRAProtein853 [PROKKA_03233]) or (COBRAProtein854 [PROKKA_03619] and COBRAProtein852 [PROKKA_02959]) or COBRAProtein849 [PROKKA_01111] or COBRAProtein848 [PROKKA_01109].
Subsystem: NO3 transport

- External Sulfate [extracellular] + ATP [cytoplasm] -> Orthophosphate [cytoplasm] + Sulfate [cytoplasm] + ADP [cytoplasm]. Sulfate ABC transporter, encoded by COBRAProtein856 [PROKKA_02035] and COBRAProtein857 [PROKKA_02036].
Subsystem: SLF transport

- External Sodium cation [extracellular] + External L-Alanine [extracellular] -> Sodium cation [cytoplasm] + L-Alanine [cytoplasm]. L-Alanine:sodium symporter, no gene assigned.
Subsystem: ALA transport

- External H+ [extracellular] + External D-Alanine [extracellular] -> D-Alanine [cytoplasm] + H+ [cytoplasm]. D-Alanine:proton symporter, encoded by COBRAProtein71 [PROKKA_03730].
Subsystem: DALA transport

- External H+ [extracellular] + External D-Glutamate [extracellular] -> D-Glutamate [cytoplasm] + H+ [cytoplasm]. D-Glutamate:proton symporter, encoded by COBRAProtein71 [PROKKA_03730].
Subsystem: DGLU transport

- ATP [cytoplasm] + External L-Leucine [extracellular] -> Orthophosphate [cytoplasm] + L-Leucine [cytoplasm] + ADP [cytoplasm]. L-Leucine ABC transporter, encoded by COBRAProtein143 [PROKKA_03277] and COBRAProtein142 [PROKKA_03274].
Subsystem: LEU transport

- ATP [cytoplasm] + External L-Methionine [extracellular] -> Orthophosphate [cytoplasm] + ADP [cytoplasm] + L-Methionine [cytoplasm]. L-Methionine ABC transporter, encoded by COBRAProtein143 [PROKKA_03277] and COBRAProtein142 [PROKKA_03274].
Subsystem: MET transport

- External L-Phenylalanine [extracellular] + ATP [cytoplasm] -> Orthophosphate [cytoplasm] + ADP [cytoplasm] + L-Phenylalanine [cytoplasm]. L-Phenylalanine ABC transporter, encoded by COBRAProtein143 [PROKKA_03277] and COBRAProtein142 [PROKKA_03274].
Subsystem: PHE transport

- ATP [cytoplasm] + External L-Proline [extracellular] -> Orthophosphate [cytoplasm] + L-Proline [cytoplasm] + ADP [cytoplasm]. Proline ABC transporter, encoded by COBRAProtein143 [PROKKA_03277] and COBRAProtein142 [PROKKA_03274].
- External Sodium cation [extracellular] + External L-Proline [extracellular] -> L-Proline [cytoplasm] + Sodium cation [cytoplasm]. L-Proline:sodium symporter, no gene assigned.
Subsystem: PRO transport

- ATP [cytoplasm] + External L-Serine [extracellular] -> Orthophosphate [cytoplasm] + L-Serine [cytoplasm] + ADP [cytoplasm]. L-Serine ABC transporter, encoded by COBRAProtein143 [PROKKA_03277] and COBRAProtein142 [PROKKA_03274].
Subsystem: SER transport

- External H+ [extracellular] + External D-Serine [extracellular] -> D-Serine [cytoplasm] + H+ [cytoplasm]. D-Serine:proton symporter, no gene assigned.
Subsystem: DSER transport

- ATP [cytoplasm] + External L-Ornithine [extracellular] -> L-Ornithine [cytoplasm] + Orthophosphate [cytoplasm] + ADP [cytoplasm]. L-Ornithine ABC transporter, encoded by COBRAProtein143 [PROKKA_03277] and COBRAProtein142 [PROKKA_03274].
Subsystem: ORN transport

- External H+ [extracellular] + External Adenosine [extracellular] -> Adenosine [cytoplasm] + H+ [cytoplasm]. Adenosine:proton symporter, encoded by COBRAProtein858 [PROKKA_00205].
Subsystem: ADN transport

- External H+ [extracellular] + External Cytidine [extracellular] -> Cytidine [cytoplasm] + H+ [cytoplasm]. Cytidine:proton symporter, encoded by COBRAProtein858 [PROKKA_00205].
Subsystem: CYTD transport

- External H+ [extracellular] + External Deoxyadenosine [extracellular] -> Deoxyadenosine [cytoplasm] + H+ [cytoplasm]. Deoxyadenosine:proton symporter, encoded by COBRAProtein858 [PROKKA_00205].
Subsystem: DA transport

- External H+ [extracellular] + External Deoxycytidine [extracellular] -> Deoxycytidine [cytoplasm] + H+ [cytoplasm]. Deoxycytidine:proton symporter, encoded by COBRAProtein858 [PROKKA_00205].
Subsystem: DC transport

- External Deoxyguanosine [extracellular] + External H+ [extracellular] -> Deoxyguanosine [cytoplasm] + H+ [cytoplasm]. Deoxyguanosine:proton symporter, encoded by COBRAProtein858 [PROKKA_00205].
Subsystem: DG transport

- External H+ [extracellular] + External Thymidine [extracellular] -> Thymidine [cytoplasm] + H+ [cytoplasm]. Thymidine:proton symporter, encoded by COBRAProtein858 [PROKKA_00205].
Subsystem: DT transport

- External Deoxyuridine [extracellular] + External H+ [extracellular] -> Deoxyuridine [cytoplasm] + H+ [cytoplasm]. Deoxyuridine:proton symporter, encoded by COBRAProtein858 [PROKKA_00205].
Subsystem: DU transport

- External H+ [extracellular] + External Guanosine [extracellular] -> Guanosine [cytoplasm] + H+ [cytoplasm]. Guanosine:proton symporter, encoded by COBRAProtein858 [PROKKA_00205].
Subsystem: GSN transport

- External H+ [extracellular] + External Uridine [extracellular] -> Uridine [cytoplasm] + H+ [cytoplasm]. Uridine:proton symporter, encoded by COBRAProtein858 [PROKKA_00205].
Subsystem: URI transport

- External H+ [extracellular] + External DNA cytosine [extracellular] -> DNA cytosine [cytoplasm] + H+ [cytoplasm]. Cytosine:proton symporter, encoded by COBRAProtein858 [PROKKA_00205].
Subsystem: CT transport

- ATP [cytoplasm] + External Taurine [extracellular] -> Orthophosphate [cytoplasm] + Taurine [cytoplasm] + ADP [cytoplasm]. Taurine ABC transporter, encoded by COBRAProtein858 [PROKKA_00205].
Subsystem: TR transport

- External H+ [extracellular] + External Ethanolamine [extracellular] -> Ethanolamine [cytoplasm] + H+ [cytoplasm]. Ethanolamine:proton symporter, encoded by COBRAProtein859 [PROKKA_02540].
Subsystem: ETHA transport

- Ethanol [cytoplasm] <-> External Ethanol [extracellular]. Ethanol permease, no gene assigned.
Subsystem: ETOH transport

- External D-Glucarate [extracellular] -> D-Glucarate [cytoplasm]. D-Glucarate permease, encoded by COBRAProtein719 [PROKKA_02448].
- External Sodium cation [extracellular] + External D-Glucarate [extracellular] -> D-Glucarate [cytoplasm] + Sodium cation [cytoplasm]. D-Glucarate:sodium symporter, encoded by COBRAProtein838 [PROKKA_01553] or COBRAProtein839 [PROKKA_02098] or COBRAProtein840 [PROKKA_03120].
Subsystem: GLUC transport

- External H+ [extracellular] + External D-Xylose [extracellular] -> H+ [cytoplasm] + D-Xylose [cytoplasm]. D-Xylose:proton symporter, encoded by COBRAProtein861 [PROKKA_03237] or COBRAProtein860 [PROKKA_02793].
- External H+ [extracellular] + External D-Ribose [extracellular] -> H+ [cytoplasm] + D-Ribose [cytoplasm]. D-Ribose:proton symporter, encoded by COBRAProtein861 [PROKKA_03237] or COBRAProtein860 [PROKKA_02793].
Subsystem: XYL transport

- ATP [cytoplasm] + External L-Alanyl-Glycine [extracellular] -> Orthophosphate [cytoplasm] + ADP [cytoplasm] + L-Alanyl-Glycine [cytoplasm]. L-Alanyl-Glycine ABC transporter, encoded by COBRAProtein872 [PROKKA_00027] and (COBRAProtein873 [PROKKA_03069] or COBRAProtein874 [PROKKA_03070]).
- ATP [cytoplasm] + External Glycine-L-Proline [extracellular] -> Orthophosphate [cytoplasm] + ADP [cytoplasm] + Glycine-L-Proline [cytoplasm]. Glycine-L-proline ABC transporter, encoded by COBRAProtein872 [PROKKA_00027] and (COBRAProtein873 [PROKKA_03069] or COBRAProtein874 [PROKKA_03070]).
Subsystem: ABC Transport

- H2O + L-Alanyl-Glycine -> L-Alanine + Glycine in the cytoplasm. L-Alanyl-Glycine peptidase, encoded by COBRAProtein225 [PROKKA_02353].
- H2O + Glycine-L-Proline -> L-Alanine + Glycine in the cytoplasm. Glycine-L-proline peptidase, encoded by COBRAProtein225 [PROKKA_02353].
Subsystem: Peptide hydrolase

- External 4-Aminobutanoate [extracellular] + External H+ [extracellular] -> 4-Aminobutanoate [cytoplasm] + H+ [cytoplasm]. 4-Aminobutanoate:proton symporter, encoded by COBRAProtein880 [PROKKA_01508] or COBRAProtein888 [PROKKA_03317] or COBRAProtein882 [PROKKA_01830] or COBRAProtein879 [PROKKA_01434] or COBRAProtein877 [PROKKA_01307] or COBRAProtein559 [PROKKA_01103] or COBRAProtein875 [PROKKA_01004] or COBRAProtein883 [PROKKA_01967] or COBRAProtein876 [PROKKA_01299] or COBRAProtein884 [PROKKA_02122] or COBRAProtein885 [PROKKA_02392] or COBRAProtein878 [PROKKA_01362] or COBRAProtein886 [PROKKA_02670] or COBRAProtein881 [PROKKA_01693] or COBRAProtein887 [PROKKA_03306].
Subsystem: GABA Transport

- External H+ [extracellular] + External Butyric acid [extracellular] <-> H+ [cytoplasm] + Butyric acid [cytoplasm]. Butanoate:proton symporter, encoded by COBRAProtein71 [PROKKA_03730].
- External H+ [extracellular] + Hexanoate [extracellular] <-> H+ [cytoplasm] + Hexanoate [cytoplasm]. Hexanoate:proton symporter, encoded by COBRAProtein71 [PROKKA_03730].
Subsystem: BUT Transport

- NAD+ + Butyric acid <-> NADH + H+ + Crotonate in the cytoplasm. Butanoate:NAD+ delta2-oxidoreductase, encoded by COBRAProtein890 [PROKKA_02728] or COBRAProtein889 [PROKKA_00038].
- Acetyl-CoA + Crotonate -> Acetate + Crotonoyl-CoA in the cytoplasm. Acetyl-CoA:Crotonate CoA transferase (EC 2.8.3.-), no gene assigned.
Subsystem: Crotonate fermentation

- (S)-Citramalate -> Pyruvate + Acetate in the cytoplasm. Citramalate synthase (EC 4.1.3.22), encoded by COBRAProtein317 [PROKKA_03740].
Subsystem: pyruvate metabolism